One subsystem of 2702.176 (emmamglass/Gardnerella_Pangenome), a genome-scale metabolic model of Gardnerella vaginalis: 3 reactions and 1 gene.
The model file names no subsystems; reactions are grouped by the subsystem or pathway that their identifiers have in BiGG, VMH, KEGG or MetaCyc, so a group may be only a fragment of its pathway.
Gene identifiers with a prefix, such as gvg:HMPREF0421_20796, appear to be sequence matches in KEGG and can belong to other species.

1. 1D-myo-Inositol 1-phosphate phosphohydrolase, EC 3.1.3.25
   Inositol 1-phosphate + H2O => L-Inositol + Phosphate  (cytosol)
   Genes: gvg:HMPREF0421_20796

2. CDPdiacylglycerol:myo-inositol 3-phosphatidyltransferase, EC 2.7.8.11
   L-Inositol + CDP-diacylglycerol <=> 1-Phosphatidyl-myo-inositol + CMP + H+  (cytosol)

3. 1D-myo-Inositol 4-phosphate phosphohydrolase, EC 3.1.3.25
   Inositol 4-phosphate + H2O => Phosphate + L-Inositol  (cytosol)
   Genes: gvg:HMPREF0421_20796

Subsystem: Inositol phosphate metabolism